Pathway: One carbon pool by folate - Nocardioides sp. S5-5
KEGG pathway nocs00670
Organism: Nocardioides sp. S5-5
Genes are placed on KEGG's reference pathway by orthology. The organism may not use every step.
Only part of this genome's gene assignments is listed here.
Class: Metabolism > Metabolism of cofactors and vitamins

Reactions:
- L-Methionine => S-Adenosyl-L-methionine. Orthophosphate + Diphosphate + S-Adenosyl-L-methionine <=> ATP + L-Methionine + H2O (R00177, EC 2.5.1.6). Catalysed by S-adenosylmethionine synthetase: metK (ACUP6Y_11050).
- Tetrahydrofolate <=> 5,10-Methylenetetrahydrofolate. [Protein]-S8-aminomethyldihydrolipoyllysine + Tetrahydrofolate <=> Dihydrolipoylprotein + 5,10-Methylenetetrahydrofolate + Ammonia (R04125, EC 2.1.2.10). Catalysed by glycine cleavage system T protein (aminomethyltransferase): gcvT (ACUP6Y_00830), gcvT (ACUP6Y_09530), gcvT (ACUP6Y_10430).
- 5,10-Methenyltetrahydrofolate => Folinic acid. Folinic acid <=> 5,10-Methenyltetrahydrofolate + H2O (R02300, EC 2.1.2.10). Catalysed by glycine cleavage system T protein (aminomethyltransferase): gcvT.
- 10-Formyltetrahydrofolate => Tetrahydrofolate. 10-Formyltetrahydrofolate + H2O <=> Formate + Tetrahydrofolate (R00944, EC 3.5.1.10). Catalysed by formyltetrahydrofolate deformylase: purU (ACUP6Y_04395).

Other genes on the map:
- lpdA (ACUP6Y_06355): dihydrolipoyl dehydrogenase [K00382; EC 1.8.1.4]
